iHeri (maureencarey/paradigm): Peptide metabolism
Organism: an organism or community that the file does not name
10 reactions.
The model file names no subsystems; reactions are grouped by the subsystem or pathway that their identifiers have in BiGG, VMH, KEGG or MetaCyc, so a group may be only a fragment of its pathway.

- 2 H2O + Isoleucyl-Asparaginyl-Histidine => L-Asparagine + L-Histidine + L-Isoleucine in the cytoplasm. Metabolism (Formation/Degradation) of IleAsnHis, no gene assigned.
- 2 H2O + Threonyl-Asparaginyl-Tyrosine => L-Asparagine + L-Threonine + L-Tyrosine in the cytoplasm. Metabolism (Formation/Degradation) of ThrAsntyr, no gene assigned.
- Asparaginyl-Asparaginyl-Arginine + 2 H2O => L-Arginine + 2 L-Asparagine in the cytoplasm. Metabolism (Formation/Degradation) of AsnAsnArg, no gene assigned.
- Aspartyl-Valyl-Asparagine + 2 H2O => L-Asparagine + L-Aspartate + L-Valine in the cytoplasm. Metabolism (Formation/Degradation) of AspValAsn, no gene assigned.
- 2 H2O + Lysyl-Phenylalanyl-Isoleucine => L-Isoleucine + L-Lysine + L-Phenylalanine in the cytoplasm. Metabolism (Formation/Degradation) of LysPheIle, no gene assigned.
- 2 H2O + Valyl-Tryptophanyl-Valine => L-Tryptophan + 2 L-Valine in the cytoplasm. Metabolism (Formation/Degradation) of ValTrpVal, no gene assigned.
- 2 H2O + Valyl-Histidyl-Asparagine => L-Asparagine + L-Histidine + L-Valine in the cytoplasm. Metabolism (Formation/Degradation) of ValHisAsn, no gene assigned.
- 2 H2O + Isoleucyl-Arginyl-Isoleucine => L-Arginine + 2 L-Isoleucine in the cytoplasm. Metabolism (Formation/Degradation) of IleArgIle, no gene assigned.
- 2 H2O + Threonyl-Isoleucyl-Arginine => L-Arginine + L-Isoleucine + L-Threonine in the cytoplasm. Metabolism (Formation/Degradation) of ThrIleArg, no gene assigned.
- 2 H2O + Lysyl-Lysyl-Lysine => 3 L-Lysine in the cytoplasm. Metabolism (Formation/Degradation) of LysLysLys, no gene assigned.